Cardiolipin Biosynthesis CL(16:1(9Z)/16:0/22:5(7Z,10Z,13Z,16Z,19Z)/22:5(7Z,10Z,13Z,16Z,19Z)) (SMP0027521, PW028398)

Organism: Homo sapiens
Category: Metabolite Pathway / Metabolic

Description:
Cardiolipin (CL) is an important component of the inner mitochondrial membrane where it constitutes about 20% of the total lipid composition. It is essential for the optimal function of numerous enzymes that are involved in mitochondrial energy metabolism. (Wikipedia) Cardiolipin biosynthesis occurs mainly in the mitochondria, but there also exists an alternative synthesis route for CDP-diacylglycerol that takes place in the endoplasmic reticulum. This second route may supplement this pathway. All membrane-localized enzymes are coloured dark green in the image. First, dihydroxyacetone phosphate (or glycerone phosphate) from glycolysis is used by the cytosolic enzyme glycerol-3-phosphate dehydrogenase [NAD(+)] to synthesize sn-glycerol 3-phosphate. Second, the mitochondrial outer membrane enzyme glycerol-3-phosphate acyltransferase esterifies an acyl-group to the sn-1 position of sn-glycerol 3-phosphate to form 1-acyl-sn-glycerol 3-phosphate (lysophosphatidic acid or LPA). Third, the enzyme 1-acyl-sn-glycerol-3-phosphate acyltransferase converts LPA into phosphatidic acid (PA or 1,2-diacyl-sn-glycerol 3-phosphate) by esterifying an acyl-group to the sn-2 position of the glycerol backbone. PA is then transferred to the inner mitochondrial membrane to continue cardiolipin synthesis. Fourth, magnesium-dependent phosphatidate cytidylyltransferase catalyzes the conversion of PA into CDP-diacylglycerol. Fifth, CDP-diacylglycerol--glycerol-3-phosphate 3-phosphatidyltransferase synthesizes phosphatidylglycerophosphate (PGP). Sixth, phosphatidylglycerophosphatase and protein-tyrosine phosphatase dephosphorylates PGP to form phosphatidylglycerol (PG). Last, cardiolipin synthase catalyzes the synthesis of cardiolipin by transferring a phosphatidyl group from a second CDP-diacylglycerol to PG. It requires a divalent metal cation cofactor.

Proteins:
Phosphatidate cytidylyltransferase 2 (CDS2, O95674); Cardiolipin synthase (CRLS1, Q9UJA2); CDP-diacylglycerol--glycerol-3-phosphate 3-phosphatidyltransferase, mitochondrial (PGS1, Q32NB8); Glycerol-3-phosphate acyltransferase 1, mitochondrial (GPAM, Q9HCL2); Glycerol-3-phosphate dehydrogenase [NAD(+)], cytoplasmic (GPD1, P21695); Phosphatidylglycerophosphatase and protein-tyrosine phosphatase 1 (PTPMT1, Q8WUK0); 1-acyl-sn-glycerol-3-phosphate acyltransferase epsilon (AGPAT5, Q9NUQ2)

Metabolites:
CDP-DG(16:1(9Z)/16:0); CDP-DG(22:5(7Z,10Z,13Z,16Z,19Z)/22:5(7Z,10Z,13Z,16Z,19Z)); CL(16:1(9Z)/16:0/22:5(7Z,10Z,13Z,16Z,19Z)/22:5(7Z,10Z,13Z,16Z,19Z)); Coenzyme A; Cytidine monophosphate; Cytidine triphosphate; Dihydroxyacetone phosphate; Glycerol 3-phosphate; Hydrogen Ion; LPA(16:1(9Z)/0:0); NAD; NADH; PA(16:1(9Z)/16:0); PG(16:1(9Z)/16:0); PGP(16:1(9Z)/16:0); Palmitoleyl-CoA; Palmityl-CoA; Phosphate; Pyrophosphate; Water

Reactions and transport:
1. NADH + Dihydroxyacetone phosphate + Hydrogen Ion => NAD + Glycerol 3-phosphate; catalyst: Glycerol-3-phosphate dehydrogenase [NAD(+)], cytoplasmic (GPD1)
2. Palmitoleyl-CoA + Glycerol 3-phosphate => Coenzyme A + LPA(16:1(9Z)/0:0); catalyst: Glycerol-3-phosphate acyltransferase 1, mitochondrial (GPAM)
3. LPA(16:1(9Z)/0:0) + Palmityl-CoA => Coenzyme A + PA(16:1(9Z)/16:0); catalyst: 1-acyl-sn-glycerol-3-phosphate acyltransferase epsilon (AGPAT5)
4. Cytidine triphosphate + PA(16:1(9Z)/16:0) => CDP-DG(16:1(9Z)/16:0) + Pyrophosphate; catalyst: Phosphatidate cytidylyltransferase 2 (CDS2); EC 2.7.7.41
5. CDP-DG(16:1(9Z)/16:0) + Glycerol 3-phosphate => Cytidine monophosphate + PGP(16:1(9Z)/16:0); catalyst: CDP-diacylglycerol--glycerol-3-phosphate 3-phosphatidyltransferase, mitochondrial (PGS1); EC 2.7.8.5
6. PGP(16:1(9Z)/16:0) + Water => PG(16:1(9Z)/16:0) + Phosphate; catalyst: Phosphatidylglycerophosphatase and protein-tyrosine phosphatase 1 (PTPMT1)
7. PG(16:1(9Z)/16:0) + CDP-DG(22:5(7Z,10Z,13Z,16Z,19Z)/22:5(7Z,10Z,13Z,16Z,19Z)) => Cytidine monophosphate + CL(16:1(9Z)/16:0/22:5(7Z,10Z,13Z,16Z,19Z)/22:5(7Z,10Z,13Z,16Z,19Z)); catalyst: Cardiolipin synthase (CRLS1)

Linked pathways:
Glycolysis via Dihydroxyacetone phosphate

References:
PMID 16678169, PMID 21173190, PMID 22409430, PMID 18238778, PMID 16460752, PMID 24549054, PMID 7772607, PMID 14702039, PMID 17974005